Cardiolipin Biosynthesis CL(16:0/18:0/20:2(11Z,14Z)/22:6(4Z,7Z,10Z,13Z,16Z,19Z)) (SMP0238144)

Organism: Homo sapiens
Category: Metabolite Pathway / Metabolic

Reactions among these elements
1. Dihydroxyacetone phosphate + NADH => Glycerol 3-phosphate + NAD; catalyst: Glycerol-3-phosphate dehydrogenase [NAD(+)], cytoplasmic (GPD1)
2. LysoPA(16:0/0:0) + Stearoyl-CoA => PA(16:0/18:0) + Coenzyme A; catalyst: 1-Acyl-sn-glycerol-3-phosphate acyltransferase epsilon (AGPAT5)
3. Cytidine triphosphate + PA(16:0/18:0) => Pyrophosphate + CDP-DG(16:0/18:0); catalyst: Phosphatidate cytidylyltransferase 2 (CDS2)
4. CDP-DG(16:0/18:0) + Glycerol 3-phosphate => PGP(16:0/18:0) + Cytidine monophosphate; catalyst: CDP-diacylglycerol--glycerol-3-phosphate 3-phosphatidyltransferase, mitochondrial (PGS1)

Proteins
Glycerol-3-phosphate dehydrogenase [NAD(+)], cytoplasmic (GPD1, P21695); 1-Acyl-sn-glycerol-3-phosphate acyltransferase epsilon (AGPAT5, Q9NUQ2); Phosphatidate cytidylyltransferase 2 (CDS2, O95674); CDP-diacylglycerol--glycerol-3-phosphate 3-phosphatidyltransferase, mitochondrial (PGS1, Q32NB8); Phosphatidylglycerophosphatase and protein-tyrosine phosphatase 1 (PTPMT1, Q8WUK0); Cardiolipin synthase (CRLS1, Q9UJA2); Glycerol-3-phosphate acyltransferase

Genes in the diagram
GPAM

Metabolites
CDP-DG(16:0/18:0); Coenzyme A; Cytidine monophosphate; Cytidine triphosphate; Dihydroxyacetone phosphate; Glycerol 3-phosphate; Hydrogen Ion; LysoPA(16:0/0:0); NAD; NADH; PA(16:0/18:0); PG(16:0/16:0); PGP(16:0/18:0); Phosphate; Pyrophosphate; Stearoyl-CoA; Water

Description
Cardiolipin (CL) is an important component of the inner mitochondrial membrane where it constitutes about 20% of the total lipid composition. It is essential for the optimal function of numerous enzymes that are involved in mitochondrial energy metabolism (Wikipedia). Cardiolipin biosynthesis occurs mainly in the mitochondria, but there also exists an alternative synthesis route for CDP-diacylglycerol that takes place in the endoplasmic reticulum. This second route may supplement this pathway. All membrane-localized enzymes are coloured dark green in the image. First, dihydroxyacetone phosphate (or glycerone phosphate) from glycolysis is used by the cytosolic enzyme glycerol-3-phosphate dehydrogenase [NAD(+)] to synthesize sn-glycerol 3-phosphate. Second, the mitochondrial outer membrane enzyme glycerol-3-phosphate acyltransferase esterifies an acyl-group to the sn-1 position of sn-glycerol 3-phosphate to form 1-acyl-sn-glycerol 3-phosphate (lysophosphatidic acid or LPA). Third, the enzyme 1-acyl-sn-glycerol-3-phosphate acyltransferase converts LPA into phosphatidic acid (PA or 1,2-diacyl-sn-glycerol 3-phosphate) by esterifying an acyl-group to the sn-2 position of the glycerol backbone. PA is then transferred to the inner mitochondrial membrane to continue cardiolipin synthesis. Fourth, magnesium-dependent phosphatidate cytidylyltransferase catalyzes the conversion of PA into CDP-diacylglycerol. Fifth, CDP-diacylglycerol--glycerol-3-phosphate 3-phosphatidyltransferase synthesizes phosphatidylglycerophosphate (PGP). Sixth, phosphatidylglycerophosphatase and protein-tyrosine phosphatase dephosphorylates PGP to form phosphatidylglycerol (PG). Last, cardiolipin synthase catalyzes the synthesis of cardiolipin by transferring a phosphatidyl group from a second CDP-diacylglycerol to PG. It requires a divalent metal cation cofactor.

References
PMID 16678169, PMID 21173190, PMID 22409430, PMID 18238778, PMID 24549054, PMID 7772607, PMID 14702039, PMID 17974005